Cardiolipin Biosynthesis CL(i-12:0/18:2(9Z,11Z)/a-17:0/i-18:0)[rac] (PW568245)

Organism: Bos taurus
Category: Metabolic
Propagated by homology from PW359356

Reactions among these elements:
1. Dihydroxyacetone phosphate + NADH => Glycerol 3-phosphate + NAD; enzyme: Glycerol-3-phosphate dehydrogenase [NAD(+)], cytoplasmic (GPD1)
2. Isododecanoyl-CoA + Glycerol 3-phosphate => Coenzyme A + LysoPA(i-12:0/0:0); enzyme: Glycerol-3-phosphate acyltransferase
3. LysoPA(i-12:0/0:0) + (9Z,11Z)-Octadecadienoyl-CoA => PA(i-12:0/18:2(9Z,11Z)) + Coenzyme A; enzyme: 1-Acyl-sn-glycerol-3-phosphate acyltransferase epsilon
4. Cytidine triphosphate + PA(i-12:0/18:2(9Z,11Z)) => Pyrophosphate + CDP-DG(i-12:0/18:2(9Z,11Z)); enzyme: Phosphatidate cytidylyltransferase 2
5. CDP-DG(i-12:0/18:2(9Z,11Z)) + Glycerol 3-phosphate => PGP(i-12:0/18:2(9Z,11Z)) + Cytidine monophosphate; enzyme: CDP-diacylglycerol--glycerol-3-phosphate 3-phosphatidyltransferase, mitochondrial

Proteins:
Glycerol-3-phosphate dehydrogenase [NAD(+)], cytoplasmic (GPD1, Q5EA88); Glycerol-3-phosphate dehydrogenase [NAD(+)], cytoplasmic (GPD1, Q2HJE6); Phosphatidate cytidylyltransferase 2 (CDS2, A0JNC1); CDP-diacylglycerol--glycerol-3-phosphate 3-phosphatidyltransferase, mitochondrial (PGS1, Q2KJ28); Glycerol-3-phosphate acyltransferase; 1-Acyl-sn-glycerol-3-phosphate acyltransferase epsilon; Phosphatidylglycerophosphatase and protein-tyrosine phosphatase 1; Cardiolipin synthase

Genes in the diagram:
GPAM, AGPAT4, PTPMT1, CRLS1

Metabolites:
(9Z,11Z)-Octadecadienoyl-CoA; CDP-DG(a-17:0/i-18:0); CDP-DG(i-12:0/18:2(9Z,11Z)); Coenzyme A; Cytidine monophosphate; Cytidine triphosphate; Dihydroxyacetone phosphate; Glycerol 3-phosphate; Hydrogen Ion; Isododecanoyl-CoA; LysoPA(i-12:0/0:0); NAD; NADH; PA(i-12:0/18:2(9Z,11Z)); PG(16:0/16:0); PGP(i-12:0/18:2(9Z,11Z)); Phosphate; Pyrophosphate; Water

Description:
Cardiolipin (CL) is an important component of the inner mitochondrial membrane where it constitutes about 20% of the total lipid composition. It is essential for the optimal function of numerous enzymes that are involved in mitochondrial energy metabolism (Wikipedia). Cardiolipin biosynthesis occurs mainly in the mitochondria, but there also exists an alternative synthesis route for CDP-diacylglycerol that takes place in the endoplasmic reticulum. This second route may supplement this pathway. All membrane-localized enzymes are coloured dark green in the image. First, dihydroxyacetone phosphate (or glycerone phosphate) from glycolysis is used by the cytosolic enzyme glycerol-3-phosphate dehydrogenase [NAD(+)] to synthesize sn-glycerol 3-phosphate. Second, the mitochondrial outer membrane enzyme glycerol-3-phosphate acyltransferase esterifies an acyl-group to the sn-1 position of sn-glycerol 3-phosphate to form 1-acyl-sn-glycerol 3-phosphate (lysophosphatidic acid or LPA). Third, the enzyme 1-acyl-sn-glycerol-3-phosphate acyltransferase converts LPA into phosphatidic acid (PA or 1,2-diacyl-sn-glycerol 3-phosphate) by esterifying an acyl-group to the sn-2 position of the glycerol backbone. PA is then transferred to the inner mitochondrial membrane to continue cardiolipin synthesis. Fourth, magnesium-dependent phosphatidate cytidylyltransferase catalyzes the conversion of PA into CDP-diacylglycerol. Fifth, CDP-diacylglycerol--glycerol-3-phosphate 3-phosphatidyltransferase synthesizes phosphatidylglycerophosphate (PGP). Sixth, phosphatidylglycerophosphatase and protein-tyrosine phosphatase dephosphorylates PGP to form phosphatidylglycerol (PG). Last, cardiolipin synthase catalyzes the synthesis of cardiolipin by transferring a phosphatidyl group from a second CDP-diacylglycerol to PG. It requires a divalent metal cation cofactor.